# Metabolic pathways - Monoraphidium neglectum (part 1 of 7)
KEGG pathway mng01100
Organism: Monoraphidium neglectum (Eukaryotes > Plants > Green algae > Chlorophyceae)
Derived from the reference map by orthology, which does not show that the pathway is active here.
Class: Pathway map

[Tocopherol/tocotorienol biosynthesis, homogentisate + phytyl/geranylgeranyl-PP => tocopherol/tocotorienol (module M00112, complete in this genome)]
Step 1: Phytyl diphosphate + Homogentisate <=> 2-Methyl-6-phytylquinol. Phytyl diphosphate + Homogentisate <=> 2-Methyl-6-phytylquinol + Diphosphate + CO2 (R07500, EC 2.5.1.115). Catalysed by homogentisate phytyltransferase / homogentisate geranylgeranyltransferase: MNEG_12636.
Step 2: 2-Methyl-6-phytylquinol <=> 2,3-Dimethyl-5-phytylquinol. 2-Methyl-6-phytylquinol + S-Adenosyl-L-methionine <=> 2,3-Dimethyl-5-phytylquinol + S-Adenosyl-L-homocysteine (R07501, EC 2.1.1.295). Catalysed by MPBQ/MSBQ methyltransferase: MNEG_2018.
Step 3: 2,3-Dimethyl-5-phytylquinol <=> gamma-Tocopherol (R07502, EC 5.5.1.24). Catalysed by tocopherol cyclase: MNEG_11580.
Step 4: gamma-Tocopherol <=> alpha-Tocopherol. S-Adenosyl-L-methionine + gamma-Tocopherol <=> S-Adenosyl-L-homocysteine + alpha-Tocopherol (R07236, EC 2.1.1.95). Catalysed by tocopherol O-methyltransferase: MNEG_4528.
Step 5: From the product of step 1: 2-Methyl-6-phytylquinol <=> delta-Tocopherol (R07503, EC 5.5.1.24). Catalysed by tocopherol cyclase: MNEG_11580.
Step 6: delta-Tocopherol <=> beta-Tocopherol. delta-Tocopherol + S-Adenosyl-L-methionine <=> beta-Tocopherol + S-Adenosyl-L-homocysteine (R07504, EC 2.1.1.95). Catalysed by tocopherol O-methyltransferase: MNEG_4528.
Step 7: From the substrate of step 1: Geranylgeranyl diphosphate + Homogentisate <=> 6-Geranylgeranyl-2-methylbenzene-1,4-diol. Geranylgeranyl diphosphate + Homogentisate <=> Diphosphate + 6-Geranylgeranyl-2-methylbenzene-1,4-diol + CO2 (R10708, EC 2.5.1.116). Catalysed by homogentisate phytyltransferase / homogentisate geranylgeranyltransferase: MNEG_12636.
Step 8: 6-Geranylgeranyl-2-methylbenzene-1,4-diol <=> 6-Geranylgeranyl-2,3-dimethylbenzene-1,4-diol. S-Adenosyl-L-methionine + 6-Geranylgeranyl-2-methylbenzene-1,4-diol <=> S-Adenosyl-L-homocysteine + 6-Geranylgeranyl-2,3-dimethylbenzene-1,4-diol (R10710, EC 2.1.1.295). Catalysed by MPBQ/MSBQ methyltransferase: MNEG_2018.
Step 9: 6-Geranylgeranyl-2,3-dimethylbenzene-1,4-diol <=> gamma-Tocotrienol. gamma-Tocotrienol <=> 6-Geranylgeranyl-2,3-dimethylbenzene-1,4-diol (R10624, EC 5.5.1.24). Catalysed by tocopherol cyclase: MNEG_11580.
Step 10: gamma-Tocotrienol <=> alpha-Tocotrienol. S-Adenosyl-L-methionine + gamma-Tocotrienol <=> S-Adenosyl-L-homocysteine + alpha-Tocotrienol (R10491, EC 2.1.1.95). Catalysed by tocopherol O-methyltransferase: MNEG_4528.
Step 11: From the product of step 7: 6-Geranylgeranyl-2-methylbenzene-1,4-diol <=> delta-Tocotrienol. delta-Tocotrienol <=> 6-Geranylgeranyl-2-methylbenzene-1,4-diol (R10623, EC 5.5.1.24). Catalysed by tocopherol cyclase: MNEG_11580.
Step 12: delta-Tocotrienol <=> beta-Tocotrienol. S-Adenosyl-L-methionine + delta-Tocotrienol <=> S-Adenosyl-L-homocysteine + beta-Tocotrienol (R10492, EC 2.1.1.95). Catalysed by tocopherol O-methyltransferase: MNEG_4528.

[Lycopene biosynthesis, geranylgeranyl-PP => lycopene (module M00097, complete in this genome)]
Step 1: Geranylgeranyl diphosphate <=> Prephytoene diphosphate. 2 Geranylgeranyl diphosphate <=> Diphosphate + Prephytoene diphosphate (R02065, EC 2.5.1.32). Catalysed by 15-cis-phytoene synthase: MNEG_12081.
Step 2: Prephytoene diphosphate <=> 15-cis-Phytoene. Prephytoene diphosphate <=> Diphosphate + 15-cis-Phytoene (R04218, EC 2.5.1.32). Catalysed by 15-cis-phytoene synthase: MNEG_12081.
Step 3: 15-cis-Phytoene <=> 15,9'-dicis-Phytofluene. 15-cis-Phytoene + Plastoquinone <=> 15,9'-dicis-Phytofluene + Plastoquinol (R09653, EC 1.3.5.5). Catalysed by 15-cis-phytoene desaturase: MNEG_8557.
Step 4: 15,9'-dicis-Phytofluene <=> 9,15,9'-tricis-zeta-Carotene. 15,9'-dicis-Phytofluene + Plastoquinone <=> 9,15,9'-tricis-zeta-Carotene + Plastoquinol (R09654, EC 1.3.5.5). Catalysed by 15-cis-phytoene desaturase: MNEG_8557.
Step 5: 9,15,9'-tricis-zeta-Carotene <=> 9,9'-dicis-zeta-Carotene (R09655, EC 5.2.1.12). Catalysed by zeta-carotene isomerase: MNEG_11647.
Step 6: 9,9'-dicis-zeta-Carotene <=> 7,9,9'-tricis-Neurosporene. 9,9'-dicis-zeta-Carotene + Quinone <=> 7,9,9'-tricis-Neurosporene + Hydroquinone (R09656, EC 1.3.5.6). Catalysed by zeta-carotene desaturase: MNEG_10716.
Step 7: 7,9,9'-tricis-Neurosporene <=> 7,9,7',9'-tetracis-Lycopene. 7,9,9'-tricis-Neurosporene + Quinone <=> 7,9,7',9'-tetracis-Lycopene + Hydroquinone (R09658, EC 1.3.5.6). Catalysed by zeta-carotene desaturase: MNEG_10716.
Step 8: 7,9,7',9'-tetracis-Lycopene <=> Lycopene. Reaction R07512. No gene is listed for this step.
Step 9: From the product of step 2: 15-cis-Phytoene <=> all-trans-Phytofluene. 15-cis-Phytoene + Acceptor <=> all-trans-Phytofluene + Reduced acceptor (R09692, EC 1.3.99.30). Catalysed by phytoene desaturase (3,4-didehydrolycopene-forming): MNEG_6064.
Step 10: all-trans-Phytofluene <=> all-trans-zeta-Carotene. all-trans-Phytofluene + Acceptor <=> all-trans-zeta-Carotene + Reduced acceptor (R04787, EC 1.3.5.5, 1.3.99.30). Catalysed by 15-cis-phytoene desaturase: MNEG_8557; phytoene desaturase (3,4-didehydrolycopene-forming): MNEG_6064.
Step 11: all-trans-zeta-Carotene <=> all-trans-Neurosporene. all-trans-zeta-Carotene + Reduced acceptor + Oxygen <=> all-trans-Neurosporene + 2 H2O + Acceptor (R04798, EC 1.3.5.6, 1.3.99.30). Catalysed by zeta-carotene desaturase: MNEG_10716; phytoene desaturase (3,4-didehydrolycopene-forming): MNEG_6064.
Step 12: all-trans-Neurosporene <=> Lycopene. all-trans-Neurosporene + Reduced acceptor + Oxygen <=> Lycopene + Acceptor + 2 H2O (R04800, EC 1.3.5.6, 1.3.99.30). Catalysed by zeta-carotene desaturase: MNEG_10716; phytoene desaturase (3,4-didehydrolycopene-forming): MNEG_6064.

[Riboflavin biosynthesis, plants and bacteria, GTP => riboflavin/FMN/FAD (module M00125, complete in this genome)]
Step 1: GTP <=> 2,5-Diamino-6-(5-phospho-D-ribosylamino)pyrimidin-4(3H)-one. GTP + 4 H2O <=> Formate + 2,5-Diamino-6-(5-phospho-D-ribosylamino)pyrimidin-4(3H)-one + 2 Orthophosphate (R00425, EC 3.5.4.25). Catalysed by 3,4-dihydroxy 2-butanone 4-phosphate synthase / GTP cyclohydrolase II: MNEG_3155.
Step 2: 2,5-Diamino-6-(5-phospho-D-ribosylamino)pyrimidin-4(3H)-one <=> 5-Amino-6-(5'-phosphoribosylamino)uracil. 2,5-Diamino-6-(5-phospho-D-ribosylamino)pyrimidin-4(3H)-one + H2O <=> 5-Amino-6-(5'-phosphoribosylamino)uracil + Ammonia (R03459, EC 3.5.4.26). Catalysed by diaminohydroxyphosphoribosylaminopyrimidine deaminase / 5-amino-6-(5-phosphoribosylamino)uracil reductase: MNEG_3720.
Step 3: 5-Amino-6-(5'-phosphoribosylamino)uracil <=> 5-Amino-6-(5'-phospho-D-ribitylamino)uracil. 5-Amino-6-(5'-phospho-D-ribitylamino)uracil + NADP+ <=> 5-Amino-6-(5'-phosphoribosylamino)uracil + NADPH + H+ (R03458, EC 1.1.1.193). Catalysed by diaminohydroxyphosphoribosylaminopyrimidine deaminase / 5-amino-6-(5-phosphoribosylamino)uracil reductase: MNEG_3720.
Step 4: 5-Amino-6-(5'-phospho-D-ribitylamino)uracil <=> 5-Amino-6-(1-D-ribitylamino)uracil. 5-Amino-6-(5'-phospho-D-ribitylamino)uracil + H2O <=> 5-Amino-6-(1-D-ribitylamino)uracil + Orthophosphate (R07280, EC 3.1.3.104). Catalysed by 5-amino-6-(5-phospho-D-ribitylamino)uracil phosphatase: MNEG_5312.
Step 5: New starting compound: D-Ribulose 5-phosphate <=> L-3,4-Dihydroxybutan-2-one 4-phosphate. D-Ribulose 5-phosphate <=> L-3,4-Dihydroxybutan-2-one 4-phosphate + Formate (R07281, EC 4.1.99.12). Catalysed by 3,4-dihydroxy 2-butanone 4-phosphate synthase / GTP cyclohydrolase II: MNEG_3155.
Step 6: 5-Amino-6-(1-D-ribitylamino)uracil + L-3,4-Dihydroxybutan-2-one 4-phosphate <=> 6,7-Dimethyl-8-(D-ribityl)lumazine. 5-Amino-6-(1-D-ribitylamino)uracil + L-3,4-Dihydroxybutan-2-one 4-phosphate <=> 6,7-Dimethyl-8-(D-ribityl)lumazine + 2 H2O + Orthophosphate (R04457, EC 2.5.1.78). Catalysed by 6,7-dimethyl-8-ribityllumazine synthase: MNEG_1727.
Step 7: 6,7-Dimethyl-8-(D-ribityl)lumazine <=> Riboflavin. 2 6,7-Dimethyl-8-(D-ribityl)lumazine <=> Riboflavin + 5-Amino-6-(1-D-ribitylamino)uracil (R00066, EC 2.5.1.9). Catalysed by riboflavin synthase: MNEG_8278.
Step 8: Riboflavin <=> FMN. ATP + Riboflavin <=> ADP + FMN (R00549, EC 2.7.1.26). Catalysed by riboflavin kinase / FMN hydrolase: MNEG_6810.
Step 9: FMN <=> FAD. ATP + FMN <=> Diphosphate + FAD (R00161, EC 2.7.7.2). Catalysed by FAD synthetase: MNEG_2041.

[Methionine salvage pathway (module M00034, complete in this genome)]
Step 1: L-Methionine <=> S-Adenosyl-L-methionine. Orthophosphate + Diphosphate + S-Adenosyl-L-methionine <=> ATP + L-Methionine + H2O (R00177, EC 2.5.1.6). Catalysed by S-adenosylmethionine synthetase: MNEG_1282.
Step 2: S-Adenosyl-L-methionine <=> S-Adenosylmethioninamine. S-Adenosyl-L-methionine + H+ <=> S-Adenosylmethioninamine + CO2 (R00178, EC 4.1.1.50). Catalysed by S-adenosylmethionine decarboxylase: MNEG_10773.
Step 3: S-Adenosylmethioninamine <=> 5'-Methylthioadenosine. S-Adenosylmethioninamine + Putrescine <=> 5'-Methylthioadenosine + Spermidine (R01920, EC 2.5.1.16). Catalysed by spermidine synthase: MNEG_11608.
Step 4: 5'-Methylthioadenosine <=> 5-Methylthio-D-ribose. 5'-Methylthioadenosine + H2O <=> Adenine + 5-Methylthio-D-ribose (R01401, EC 3.2.2.16). Catalysed by 5'-methylthioadenosine nucleosidase: MNEG_14105.
Step 5: 5-Methylthio-D-ribose <=> S-Methyl-5-thio-D-ribose 1-phosphate. ATP + 5-Methylthio-D-ribose <=> ADP + S-Methyl-5-thio-D-ribose 1-phosphate (R04143, EC 2.7.1.100). Catalysed by 5-methylthioribose kinase: MNEG_4564.
Step 6: S-Methyl-5-thio-D-ribose 1-phosphate <=> S-Methyl-5-thio-D-ribulose 1-phosphate (R04420, EC 5.3.1.23). Catalysed by methylthioribose-1-phosphate isomerase: MNEG_3269.
Step 7: S-Methyl-5-thio-D-ribulose 1-phosphate <=> 2,3-Diketo-5-methylthiopentyl-1-phosphate. S-Methyl-5-thio-D-ribulose 1-phosphate <=> 2,3-Diketo-5-methylthiopentyl-1-phosphate + H2O (R07392, EC 4.2.1.109). Catalysed by methylthioribulose 1-phosphate dehydratase / enolase-phosphatase E1: MNEG_7901.
Step 8: 2,3-Diketo-5-methylthiopentyl-1-phosphate <=> 2-Hydroxy-3-keto-5-methylthiopentenyl-1-phosphate. Reaction R07393. No gene is listed for this step.
Step 9: 2-Hydroxy-3-keto-5-methylthiopentenyl-1-phosphate <=> 1,2-Dihydroxy-5-(methylthio)pent-1-en-3-one. Reaction R07394. No gene is listed for this step.
  Alternative to steps 8-9: 2,3-Diketo-5-methylthiopentyl-1-phosphate <=> 1,2-Dihydroxy-5-(methylthio)pent-1-en-3-one. 2,3-Diketo-5-methylthiopentyl-1-phosphate + H2O <=> 1,2-Dihydroxy-5-(methylthio)pent-1-en-3-one + Orthophosphate (R07395, EC 3.1.3.77). Catalysed by methylthioribulose 1-phosphate dehydratase / enolase-phosphatase E1: MNEG_7901.
Step 10: 1,2-Dihydroxy-5-(methylthio)pent-1-en-3-one <=> 4-Methylthio-2-oxobutanoic acid. 1,2-Dihydroxy-5-(methylthio)pent-1-en-3-one + Oxygen <=> 4-Methylthio-2-oxobutanoic acid + Formate (R07364, EC 1.13.11.54). Catalysed by 1,2-dihydroxy-3-keto-5-methylthiopentene dioxygenase: MNEG_8319.
Step 11: 4-Methylthio-2-oxobutanoic acid => L-Methionine. Reaction R07396 or R12507. No gene is listed for this step.

[Deoxyribonucleotide biosynthesis, ADP/GDP/CDP/UDP => dATP/dGTP/dCTP/dUTP (module M00053, complete in this genome)]
Step 1: ADP <=> dADP. dADP + Thioredoxin disulfide + H2O <=> Thioredoxin + ADP (R02017, EC 1.17.4.1). Catalysed by ribonucleoside-diphosphate reductase subunit M1: MNEG_13580; ribonucleoside-diphosphate reductase subunit M2: MNEG_10933, MNEG_10972, MNEG_1584, MNEG_1585.
Step 2: dADP <=> dATP. ATP + dADP <=> ADP + dATP (R01137, EC 2.7.4.6). Catalysed by nucleoside-diphosphate kinase: MNEG_0077, MNEG_8117.
Step 3: New starting compound: GDP <=> dGDP. dGDP + Thioredoxin disulfide + H2O <=> GDP + Thioredoxin (R02019, EC 1.17.4.1). Catalysed by ribonucleoside-diphosphate reductase subunit M1: MNEG_13580; ribonucleoside-diphosphate reductase subunit M2: MNEG_10933, MNEG_10972, MNEG_1584, MNEG_1585.
Step 4: dGDP <=> dGTP. ATP + dGDP <=> ADP + dGTP (R01857, EC 2.7.4.6). Catalysed by nucleoside-diphosphate kinase: MNEG_0077, MNEG_8117.
Step 5: New starting compound: CDP <=> dCDP. dCDP + Thioredoxin disulfide + H2O <=> Thioredoxin + CDP (R02024, EC 1.17.4.1). Catalysed by ribonucleoside-diphosphate reductase subunit M1: MNEG_13580; ribonucleoside-diphosphate reductase subunit M2: MNEG_10933, MNEG_10972, MNEG_1584, MNEG_1585.
Step 6: dCDP <=> dCTP. ATP + dCDP <=> ADP + dCTP (R02326, EC 2.7.4.6). Catalysed by nucleoside-diphosphate kinase: MNEG_0077, MNEG_8117.
Step 7: New starting compound: UDP <=> dUDP. dUDP + Thioredoxin disulfide + H2O <=> Thioredoxin + UDP (R02018, EC 1.17.4.1). Catalysed by ribonucleoside-diphosphate reductase subunit M1: MNEG_13580; ribonucleoside-diphosphate reductase subunit M2: MNEG_10933, MNEG_10972, MNEG_1584, MNEG_1585.
Step 8: dUDP <=> dUTP. ATP + dUDP <=> ADP + dUTP (R02331, EC 2.7.4.6). Catalysed by nucleoside-diphosphate kinase: MNEG_0077, MNEG_8117.

[Citrate cycle, first carbon oxidation, oxaloacetate => 2-oxoglutarate (module M00010, complete in this genome)]
Step 1: Oxaloacetate + Acetyl-CoA <=> Citrate. Citrate + CoA <=> Acetyl-CoA + H2O + Oxaloacetate (R00351, EC 2.3.3.1). Catalysed by citrate synthase: MNEG_4939.
Step 2: Citrate <=> Isocitrate. Citrate <=> cis-Aconitate + H2O (R01325, EC 4.2.1.3). Catalysed by aconitate hydratase: MNEG_3833. Then: Isocitrate <=> cis-Aconitate + H2O (R01900, EC 4.2.1.3). Catalysed by aconitate hydratase: MNEG_3833. Alternatively: Citrate <=> Isocitrate (R01324, EC 4.2.1.3). Catalysed by aconitate hydratase: MNEG_3833.
Step 3: Isocitrate <=> 2-Oxoglutarate. Isocitrate + NADP+ <=> Oxalosuccinate + NADPH + H+ (R01899, EC 1.1.1.42). Catalysed by isocitrate dehydrogenase: MNEG_1234. Then: Oxalosuccinate <=> 2-Oxoglutarate + CO2 (R00268, EC 1.1.1.42). Catalysed by isocitrate dehydrogenase: MNEG_1234. Alternatively: Isocitrate + NADP+ <=> 2-Oxoglutarate + CO2 + NADPH + H+ (R00267, EC 1.1.1.42). Catalysed by isocitrate dehydrogenase: MNEG_1234. Alternatively: Isocitrate + NAD+ <=> 2-Oxoglutarate + CO2 + NADH + H+ (R00709, EC 1.1.1.41). Catalysed by isocitrate dehydrogenase (NAD+): MNEG_11126, MNEG_9184.

[Pyrimidine deoxyribonucleotide biosynthesis, UDP => dTTP (module M00938, complete in this genome)]
Step 1: UDP <=> dUDP. Reaction R02018 (MNEG_13580, MNEG_10933, MNEG_10972, MNEG_1584, MNEG_1585), as in step 7 of module M00053.
Step 2: dUDP <=> dUTP. Reaction R02331 (MNEG_0077, MNEG_8117), as in step 8 of module M00053.
Step 3: dUTP <=> dUMP. dUTP + H2O <=> dUMP + Diphosphate (R02100, EC 3.6.1.23). Catalysed by dUTP diphosphatase: MNEG_14463.
Step 4: dUMP <=> dTMP. dUMP + 5,10-Methylenetetrahydrofolate <=> Dihydrofolate + dTMP (R02101, EC 2.1.1.45). Catalysed by dihydrofolate reductase / thymidylate synthase: MNEG_15931.
Step 5: dTMP <=> dTDP. ATP + dTMP <=> ADP + dTDP (R02094, EC 2.7.4.9). Catalysed by dTMP kinase: MNEG_14930.
Step 6: dTDP <=> dTTP. ATP + dTDP <=> ADP + dTTP (R02093, EC 2.7.4.6). Catalysed by nucleoside-diphosphate kinase: MNEG_0077, MNEG_8117.

[Ornithine biosynthesis, glutamate => ornithine (module M00028, complete in this genome)]
Step 1: L-Glutamate <=> N-Acetyl-L-glutamate. Acetyl-CoA + L-Glutamate <=> CoA + N-Acetyl-L-glutamate (R00259, EC 2.3.1.1). Catalysed by glutamate N-acetyltransferase / amino-acid N-acetyltransferase: MNEG_0962.
Step 2: N-Acetyl-L-glutamate <=> N-Acetyl-L-glutamate 5-phosphate. ATP + N-Acetyl-L-glutamate <=> ADP + N-Acetyl-L-glutamate 5-phosphate (R02649, EC 2.7.2.8). Catalysed by acetylglutamate kinase: MNEG_2872.
Step 3: N-Acetyl-L-glutamate 5-phosphate <=> N-Acetyl-L-glutamate 5-semialdehyde. N-Acetyl-L-glutamate 5-semialdehyde + Orthophosphate + NADP+ <=> N-Acetyl-L-glutamate 5-phosphate + NADPH + H+ (R03443, EC 1.2.1.38). Catalysed by N-acetyl-gamma-glutamyl-phosphate reductase: MNEG_5668.
Step 4: N-Acetyl-L-glutamate 5-semialdehyde <=> N-Acetylornithine. N-Acetylornithine + 2-Oxoglutarate <=> N-Acetyl-L-glutamate 5-semialdehyde + L-Glutamate (R02283, EC 2.6.1.11). Catalysed by acetylornithine aminotransferase: MNEG_0567.
Step 5: N-Acetylornithine <=> L-Ornithine. N-Acetylornithine + L-Glutamate <=> L-Ornithine + N-Acetyl-L-glutamate (R02282, EC 2.3.1.35). Catalysed by glutamate N-acetyltransferase / amino-acid N-acetyltransferase: MNEG_0962.

[NAD biosynthesis, aspartate => quinolinate => NAD (module M00115, complete in this genome)]
Step 1: L-Aspartate <=> Iminoaspartate. L-Aspartate + Oxygen <=> Iminoaspartate + Hydrogen peroxide (R00481, EC 1.4.3.16). Catalysed by L-aspartate oxidase: MNEG_3104, MNEG_3658.
Step 2: Iminoaspartate <=> Quinolinate. Quinolinate + 2 H2O + Orthophosphate <=> Iminoaspartate + Glycerone phosphate (R04292, EC 2.5.1.72). Catalysed by quinolinate synthase: MNEG_6827.
Step 3: Quinolinate <=> Nicotinate D-ribonucleotide. Nicotinate D-ribonucleotide + Diphosphate + CO2 <=> Quinolinate + 5-Phospho-alpha-D-ribose 1-diphosphate (R03348, EC 2.4.2.19). Catalysed by nicotinate-nucleotide pyrophosphorylase (carboxylating): MNEG_6298.
Step 4: Nicotinate D-ribonucleotide <=> Deamino-NAD+. ATP + Nicotinate D-ribonucleotide <=> Diphosphate + Deamino-NAD+ (R03005, EC 2.7.7.1, 2.7.7.18). Catalysed by nicotinamide mononucleotide adenylyltransferase: MNEG_13322.
Step 5: Deamino-NAD+ <=> NAD+. ATP + Deamino-NAD+ + L-Glutamine + H2O <=> AMP + Diphosphate + NAD+ + L-Glutamate (R00257, EC 6.3.5.1). Catalysed by NAD+ synthase (glutamine-hydrolysing): MNEG_0452.

[Glycogen biosynthesis, glucose-1P => glycogen/starch (module M00854, complete in this genome)]
Step 1: D-Glucose 1-phosphate <=> UDP-glucose. UTP + D-Glucose 1-phosphate <=> Diphosphate + UDP-glucose (R00289, EC 2.7.7.9). Catalysed by UTP--glucose-1-phosphate uridylyltransferase: MNEG_0127; UTP---glucose-1-phosphate uridylyltransferase: MNEG_10792.
Step 2: UDP-glucose <=> Amylose. UDP-glucose + Amylose <=> UDP + Amylose (R00292, EC 2.4.1.242). Catalysed by granule-bound starch synthase: MNEG_7624.
Step 3: From the substrate of step 1: D-Glucose 1-phosphate <=> ADP-glucose. ATP + D-Glucose 1-phosphate <=> Diphosphate + ADP-glucose (R00948, EC 2.7.7.27). Catalysed by glucose-1-phosphate adenylyltransferase: MNEG_13438, MNEG_4967.
Step 4: ADP-glucose <=> Amylose. ADP-glucose + Amylose <=> ADP + Amylose (R02421, EC 2.4.1.21, 2.4.1.242). Catalysed by starch synthase: MNEG_1287, MNEG_1354, MNEG_2146, MNEG_5020, MNEG_9147, MNEG_9167, MNEG_9999; granule-bound starch synthase: MNEG_7624.
Step 5: Amylose <=> Starch (R02110, EC 2.4.1.18). Catalysed by 1,4-alpha-glucan branching enzyme: MNEG_6413, MNEG_6702.

[Adenine ribonucleotide biosynthesis, IMP => ADP,ATP (module M00049, complete in this genome)]
Step 1: IMP <=> N6-(1,2-Dicarboxyethyl)-AMP. GTP + IMP + L-Aspartate <=> GDP + Orthophosphate + N6-(1,2-Dicarboxyethyl)-AMP (R01135, EC 6.3.4.4). Catalysed by adenylosuccinate synthase: MNEG_8831.
Step 2: N6-(1,2-Dicarboxyethyl)-AMP <=> AMP. N6-(1,2-Dicarboxyethyl)-AMP <=> Fumarate + AMP (R01083, EC 4.3.2.2). Catalysed by adenylosuccinate lyase: MNEG_13146.
Step 3: AMP <=> ADP. ATP + AMP <=> 2 ADP (R00127, EC 2.7.4.3). Catalysed by adenylate kinase: MNEG_1092, MNEG_14197, MNEG_4275; adenylate kinase: MNEG_7308.
Step 4: ADP <=> ATP. ATP + NDP <=> ADP + Nucleoside triphosphate (R00331, EC 2.7.4.6). Catalysed by nucleoside-diphosphate kinase: MNEG_0077, MNEG_8117.

[Pentose phosphate pathway, non-oxidative phase, fructose-6P => ribose-5P (module M00007, complete in this genome)]
Step 1: D-Fructose 6-phosphate + D-Glyceraldehyde 3-phosphate <=> D-Erythrose 4-phosphate + D-Xylulose 5-phosphate (R01067, EC 2.2.1.1). Catalysed by transketolase: MNEG_15508, MNEG_2599.
Step 2: D-Erythrose 4-phosphate + D-Fructose 6-phosphate <=> Sedoheptulose 7-phosphate + D-Glyceraldehyde 3-phosphate. Sedoheptulose 7-phosphate + D-Glyceraldehyde 3-phosphate <=> D-Erythrose 4-phosphate + D-Fructose 6-phosphate (R08575, EC 2.2.1.2). Catalysed by transaldolase: MNEG_13840, MNEG_8328.
Step 3: Sedoheptulose 7-phosphate + D-Glyceraldehyde 3-phosphate <=> D-Ribose 5-phosphate + D-Xylulose 5-phosphate (R01641, EC 2.2.1.1). Catalysed by transketolase: MNEG_15508, MNEG_2599.
Step 4: D-Xylulose 5-phosphate <=> D-Ribulose 5-phosphate. D-Ribulose 5-phosphate <=> D-Xylulose 5-phosphate (R01529, EC 5.1.3.1). Catalysed by ribulose-phosphate 3-epimerase: MNEG_12520, MNEG_8087.
Step 5: D-Ribulose 5-phosphate <=> D-Ribose 5-phosphate. Reaction R01056. No gene is listed for this step.

[Leucine biosynthesis, 2-oxoisovalerate => 2-oxoisocaproate (module M00432, complete in this genome)]
Step 1: 3-Methyl-2-oxobutanoic acid + Acetyl-CoA <=> alpha-Isopropylmalate. alpha-Isopropylmalate + CoA <=> Acetyl-CoA + 3-Methyl-2-oxobutanoic acid + H2O (R01213, EC 2.3.3.13). Catalysed by 2-isopropylmalate synthase: MNEG_7357.
Step 2: alpha-Isopropylmalate => (2R,3S)-3-Isopropylmalate. alpha-Isopropylmalate <=> 2-Isopropylmaleate + H2O (R03968, EC 4.2.1.33). Catalysed by 3-isopropylmalate/(R)-2-methylmalate dehydratase large subunit: MNEG_14232; 3-isopropylmalate/(R)-2-methylmalate dehydratase small subunit: MNEG_0568. Then: (2R,3S)-3-Isopropylmalate <=> 2-Isopropylmaleate + H2O (R04001, EC 4.2.1.33). Catalysed by 3-isopropylmalate/(R)-2-methylmalate dehydratase large subunit: MNEG_14232; 3-isopropylmalate/(R)-2-methylmalate dehydratase small subunit: MNEG_0568.
Step 3: (2R,3S)-3-Isopropylmalate <=> 4-Methyl-2-oxopentanoate. (2R,3S)-3-Isopropylmalate + NAD+ <=> (2S)-2-Isopropyl-3-oxosuccinate + NADH + H+ (R04426, EC 1.1.1.85). Catalysed by 3-isopropylmalate dehydrogenase: MNEG_8702. Then: 4-Methyl-2-oxopentanoate + CO2 <=> (2S)-2-Isopropyl-3-oxosuccinate (R01652). Non-enzymatic.

[Proline metabolism (module M00972, complete in this genome)]
Step 1: L-Ornithine <=> L-Glutamate 5-semialdehyde. L-Ornithine + 2-Oxoglutarate <=> L-Glutamate 5-semialdehyde + L-Glutamate (R00667, EC 2.6.1.13). Catalysed by ornithine--oxo-acid transaminase: MNEG_11210.
Step 2: L-Glutamate 5-semialdehyde <=> (S)-1-Pyrroline-5-carboxylate. L-Glutamate 5-semialdehyde <=> (S)-1-Pyrroline-5-carboxylate + H2O (R03314). Non-enzymatic.
Step 3: (S)-1-Pyrroline-5-carboxylate <=> L-Proline. L-Proline + NAD+ <=> (S)-1-Pyrroline-5-carboxylate + NADH + H+ (R01248, EC 1.5.1.2). Catalysed by pyrroline-5-carboxylate reductase: MNEG_14699. Alternatively: L-Proline + NADP+ <=> (S)-1-Pyrroline-5-carboxylate + NADPH + H+ (R01251, EC 1.5.1.2). Catalysed by pyrroline-5-carboxylate reductase: MNEG_14699.
Step 4: L-Proline <=> (S)-1-Pyrroline-5-carboxylate. L-Proline + Quinone <=> (S)-1-Pyrroline-5-carboxylate + Hydroquinone (R01253, EC 1.5.5.2). Catalysed by proline dehydrogenase: MNEG_7957.

[Lutein biosynthesis, plants, lycopene => lutein (module M01040, complete in this genome)]
Step 1: Lycopene <=> delta-Carotene (R06963, EC 5.5.1.18). Catalysed by lycopene epsilon-cyclase: MNEG_1848.
Step 2: delta-Carotene <=> alpha-Carotene (R06962, EC 5.5.1.19). Catalysed by lycopene beta-cyclase: MNEG_8175.
Step 3: alpha-Carotene <=> Zeinoxanthin. alpha-Carotene + 2 Reduced ferredoxin + H+ + Oxygen <=> Zeinoxanthin + 2 Oxidized ferredoxin + H2O (R07530, EC 1.14.15.24). Catalysed by beta-carotene 3-hydroxylase: MNEG_1351.
Step 4: Zeinoxanthin <=> Lutein. Zeinoxanthin + [Reduced NADPH---hemoprotein reductase] + Oxygen <=> Lutein + [Oxidized NADPH---hemoprotein reductase] + H2O (R07531, EC 1.14.14.158). Catalysed by carotenoid epsilon hydroxylase: MNEG_1212.

[Astaxanthin biosynthesis, beta-carotene => astaxanthin (module M01044, complete in this genome)]
Step 1: beta-Carotene <=> Echinenone. beta-Carotene + 2 Reduced acceptor + 2 Oxygen <=> Echinenone + 2 Acceptor + 3 H2O (R05345, EC 1.14.99.63). Catalysed by beta-carotene/zeaxanthin 4-ketolase: MNEG_0808.
Step 2: Echinenone <=> Canthaxanthin. Echinenone + 2 Reduced acceptor + 2 Oxygen <=> Canthaxanthin + 2 Acceptor + 3 H2O (R07563, EC 1.14.99.63). Catalysed by beta-carotene/zeaxanthin 4-ketolase: MNEG_0808.
Step 3: Canthaxanthin <=> Phoenicoxanthin. Canthaxanthin + 2 Reduced ferredoxin + H+ + Oxygen <=> Phoenicoxanthin + 2 Oxidized ferredoxin + H2O (R07568, EC 1.14.15.24). Catalysed by beta-carotene 3-hydroxylase: MNEG_1351.
Step 4: Phoenicoxanthin <=> Astaxanthin. Phoenicoxanthin + 2 Reduced ferredoxin + H+ + Oxygen <=> Astaxanthin + 2 Oxidized ferredoxin + H2O (R07572, EC 1.14.15.24). Catalysed by beta-carotene 3-hydroxylase: MNEG_1351.

[Zeaxanthin biosynthesis, lycopene => beta-carotene => zeaxanthin (module M01045, complete in this genome)]
Step 1: Lycopene <=> gamma-Carotene (R05341, EC 5.5.1.19). Catalysed by lycopene beta-cyclase: MNEG_8175.
Step 2: gamma-Carotene <=> beta-Carotene (R03824, EC 5.5.1.19). Catalysed by lycopene beta-cyclase: MNEG_8175.
Step 3: beta-Carotene => beta-Cryptoxanthin. beta-Carotene + 2 Reduced ferredoxin + H+ + Oxygen <=> beta-Cryptoxanthin + 2 Oxidized ferredoxin + H2O (R07558, EC 1.14.15.24). Catalysed by beta-carotene 3-hydroxylase: MNEG_1351.
Step 4: beta-Cryptoxanthin => Zeaxanthin. beta-Cryptoxanthin + 2 Reduced ferredoxin + H+ + Oxygen <=> Zeaxanthin + 2 Oxidized ferredoxin + H2O (R07559, EC 1.14.15.24). Catalysed by beta-carotene 3-hydroxylase: MNEG_1351.

[Phenylalanine biosynthesis, chorismate => phenylpyruvate => phenylalanine (module M00024, complete in this genome)]
Step 1: Chorismate <=> Prephenate (R01715, EC 5.4.99.5). Catalysed by chorismate mutase: MNEG_3998.
Step 2: Prephenate <=> Phenylpyruvate. Prephenate <=> Phenylpyruvate + H2O + CO2 (R01373, EC 4.2.1.51, 4.2.1.91). Catalysed by arogenate/prephenate dehydratase: MNEG_6763.
Step 3: Phenylpyruvate <=> L-Phenylalanine. L-Phenylalanine + 2-Oxoglutarate <=> Phenylpyruvate + L-Glutamate (R00694, EC 2.6.1.1, 2.6.1.5, 2.6.1.57, 2.6.1.9). Catalysed by aspartate aminotransferase, chloroplastic: MNEG_2050; histidinol-phosphate aminotransferase: MNEG_8234; aromatic amino acid aminotransferase I / 2-aminoadipate transaminase: MNEG_3800; aspartate aminotransferase, cytoplasmic: MNEG_3068; aspartate aminotransferase, mitochondrial: MNEG_13466.

[C10-C20 isoprenoid biosynthesis, bacteria (module M00364, complete in this genome)]
Step 1: Dimethylallyl diphosphate + Isopentenyl diphosphate <=> Geranyl diphosphate. Dimethylallyl diphosphate + Isopentenyl diphosphate <=> Diphosphate + Geranyl diphosphate (R01658, EC 2.5.1.1). Catalysed by geranylgeranyl diphosphate synthase, type II: MNEG_10612; geranyl diphosphate synthase: MNEG_9837.
Step 2: Geranyl diphosphate + Isopentenyl diphosphate <=> trans,trans-Farnesyl diphosphate. Geranyl diphosphate + Isopentenyl diphosphate <=> Diphosphate + trans,trans-Farnesyl diphosphate (R02003, EC 2.5.1.10). Catalysed by geranylgeranyl diphosphate synthase, type II: MNEG_10612.
Step 3: trans,trans-Farnesyl diphosphate + Isopentenyl diphosphate <=> Geranylgeranyl diphosphate. trans,trans-Farnesyl diphosphate + Isopentenyl diphosphate <=> Diphosphate + Geranylgeranyl diphosphate (R02061, EC 2.5.1.29). Catalysed by geranylgeranyl diphosphate synthase, type II: MNEG_10612.

[Proline biosynthesis, glutamate => proline (module M00015, complete in this genome)]
Step 1: L-Glutamate <=> L-Glutamyl 5-phosphate. ATP + L-Glutamate <=> ADP + L-Glutamyl 5-phosphate (R00239, EC 2.7.2.11). Catalysed by delta-1-pyrroline-5-carboxylate synthetase: MNEG_5123.
Step 2: L-Glutamyl 5-phosphate <=> L-Glutamate 5-semialdehyde. L-Glutamate 5-semialdehyde + Orthophosphate + NADP+ <=> L-Glutamyl 5-phosphate + NADPH + H+ (R03313, EC 1.2.1.41). Catalysed by delta-1-pyrroline-5-carboxylate synthetase: MNEG_5123.
Step 3: L-Glutamate 5-semialdehyde <=> (S)-1-Pyrroline-5-carboxylate. L-Glutamate 5-semialdehyde <=> (S)-1-Pyrroline-5-carboxylate + H2O (R03314). Non-enzymatic.
Step 4: (S)-1-Pyrroline-5-carboxylate <=> L-Proline. Reaction R01251 (MNEG_14699), as in step 3 of module M00972.

[Acylglycerol degradation (module M00098, complete in this genome)]
Step 1: Triacylglycerol <=> 1,2-Diacyl-sn-glycerol. Triacylglycerol + H2O <=> 1,2-Diacyl-sn-glycerol + Fatty acid (R02250, EC 3.1.1.3). Catalysed by TAG lipase / steryl ester hydrolase / phospholipase A2 / LPA acyltransferase: MNEG_15802.
Step 2: 1,2-Diacyl-sn-glycerol <=> 1-Acylglycerol. 1,2-Diacyl-sn-glycerol + H2O <=> 1-Acylglycerol + Fatty acid (R02687, EC 3.1.1.3). Catalysed by TAG lipase / steryl ester hydrolase / phospholipase A2 / LPA acyltransferase: MNEG_15802.
Step 3: 1-Acylglycerol <=> Glycerol. 1-Acylglycerol + H2O <=> Glycerol + Fatty acid (R01351, EC 3.1.1.23). Catalysed by acylglycerol lipase: MNEG_1342, MNEG_9475.

[Betaine biosynthesis, choline => betaine (module M00555, complete in this genome)]
Step 1: Choline <=> Betaine aldehyde. Choline + Oxygen + 2 Reduced ferredoxin + 2 H+ <=> Betaine aldehyde + 2 H2O + 2 Oxidized ferredoxin (R07409, EC 1.14.15.7). Catalysed by choline monooxygenase: MNEG_3011.
Step 2: Betaine aldehyde <=> Betaine. Betaine aldehyde + NAD+ + H2O <=> Betaine + NADH + 2 H+ (R02565, EC 1.2.1.8). Catalysed by betaine-aldehyde dehydrogenase: MNEG_6416. Alternatively: Betaine aldehyde + NADP+ + H2O <=> Betaine + NADPH + 2 H+ (R02566, EC 1.2.1.8). Catalysed by betaine-aldehyde dehydrogenase: MNEG_6416.

[Assimilatory nitrate reduction, nitrate => ammonia (module M00531, complete in this genome)]
Step 1: Nitrate <=> Nitrite. Nitrite + NAD+ + H2O <=> Nitrate + NADH + H+ (R00794, EC 1.7.1.1, 1.7.1.2). Catalysed by nitrate reductase (NAD(P)H): MNEG_1964. Alternatively: Nitrite + NADP+ + H2O <=> Nitrate + NADPH + H+ (R00796, EC 1.7.1.2, 1.7.1.3). Catalysed by nitrate reductase (NAD(P)H): MNEG_1964.
Step 2: Nitrite <=> Ammonia. Ammonia + 2 H2O + 6 Oxidized ferredoxin <=> Nitrite + 6 Reduced ferredoxin + 6 H+ (R00790, EC 1.7.7.1). Catalysed by ferredoxin-nitrite reductase: MNEG_12515.

[Triacylglycerol biosynthesis (module M00089, complete in this genome)]
Step 1: sn-Glycerol 3-phosphate <=> 1-Acyl-sn-glycerol 3-phosphate. sn-Glycerol 3-phosphate + Acyl-CoA <=> 1-Acyl-sn-glycerol 3-phosphate + CoA (R00851, EC 2.3.1.15). Catalysed by glycerol-3-phosphate O-acyltransferase: MNEG_10600; glycerol-3-phosphate O-acyltransferase 3/4: MNEG_12877.
Step 2: 1-Acyl-sn-glycerol 3-phosphate <=> Phosphatidate. Phosphatidate + CoA <=> 1-Acyl-sn-glycerol 3-phosphate + Acyl-CoA (R02241, EC 2.3.1.51). Catalysed by lysophospholipid acyltransferase: MNEG_9048; TAG lipase / steryl ester hydrolase / phospholipase A2 / LPA acyltransferase: MNEG_15802.
Step 3: Phosphatidate <=> 1,2-Diacyl-sn-glycerol. Phosphatidate + H2O <=> 1,2-Diacyl-sn-glycerol + Orthophosphate (R02239, EC 3.1.3.4). Catalysed by diacylglycerol diphosphate phosphatase / phosphatidate phosphatase: MNEG_12494, MNEG_2554.
Step 4: 1,2-Diacyl-sn-glycerol <=> Triacylglycerol. Triacylglycerol + CoA <=> 1,2-Diacyl-sn-glycerol + Acyl-CoA (R02251, EC 2.3.1.20). Catalysed by diacylglycerol O-acyltransferase 1: MNEG_1183; diacylglycerol O-acyltransferase 2, plant: MNEG_10977, MNEG_16067; diacylglycerol/phytol O-acyltransferase: MNEG_14995.

[Phosphatidylethanolamine (PE) biosynthesis, ethanolamine => PE (module M00092, complete in this genome)]
Step 1: Ethanolamine <=> Ethanolamine phosphate. ATP + Ethanolamine <=> ADP + Ethanolamine phosphate (R01468, EC 2.7.1.82). Catalysed by ethanolamine kinase: MNEG_1606.
Step 2: Ethanolamine phosphate <=> CDP-ethanolamine. CTP + Ethanolamine phosphate <=> Diphosphate + CDP-ethanolamine (R02038, EC 2.7.7.14). Catalysed by ethanolamine-phosphate cytidylyltransferase: MNEG_5056.
Step 3: CDP-ethanolamine <=> Phosphatidylethanolamine. CDP-ethanolamine + 1,2-Diacyl-sn-glycerol <=> CMP + Phosphatidylethanolamine (R02057, EC 2.7.8.1). Catalysed by ethanolaminephosphotransferase: MNEG_8173.

[Arginine biosynthesis, ornithine => arginine (module M00844, complete in this genome)]
Step 1: Carbamoyl phosphate + L-Ornithine <=> L-Citrulline. Carbamoyl phosphate + L-Ornithine <=> Orthophosphate + L-Citrulline (R01398, EC 2.1.3.3). Catalysed by ornithine carbamoyltransferase: MNEG_11984.
Step 2: L-Citrulline + L-Aspartate <=> N-(L-Arginino)succinate. ATP + L-Citrulline + L-Aspartate <=> AMP + Diphosphate + N-(L-Arginino)succinate (R01954, EC 6.3.4.5). Catalysed by argininosuccinate synthase: MNEG_13841.
Step 3: N-(L-Arginino)succinate <=> L-Arginine + Fumarate. N-(L-Arginino)succinate <=> Fumarate + L-Arginine (R01086, EC 4.3.2.1). Catalysed by argininosuccinate lyase: MNEG_2778.

[Sulfoquinovosyldiacylglycerol (SQDG) biosynthesis, glucose-1P => SQDG (module M01048, complete in this genome)]
Step 1: D-Glucose 1-phosphate <=> UDP-glucose. Reaction R00289 (MNEG_0127, MNEG_10792), as in step 1 of module M00854.
Step 2: UDP-glucose <=> UDP-6-sulfoquinovose. UDP-glucose + Sulfite <=> UDP-6-sulfoquinovose + H2O (R05775, EC 3.13.1.1). Catalysed by UDP-sulfoquinovose synthase: MNEG_13380.
Step 3: UDP-6-sulfoquinovose + 1,2-Diacyl-sn-glycerol <=> Sulfoquinovosyldiacylglycerol. UDP-6-sulfoquinovose + 1,2-Diacyl-sn-glycerol <=> Sulfoquinovosyldiacylglycerol + UDP (R06867). Catalysed by sulfoquinovosyltransferase: MNEG_0303, MNEG_4982, MNEG_9681.

[UDP-L-Rha biosynthesis, UDP-Glc => UDP-L-Rha (module M01021, complete in this genome)]
Step 1: UDP-glucose <=> UDP-4-dehydro-6-deoxy-D-glucose. UDP-glucose <=> UDP-4-dehydro-6-deoxy-D-glucose + H2O (R00293, EC 4.2.1.76). Catalysed by UDP-glucose 4,6-dehydratase: MNEG_0373.
Step 2: UDP-4-dehydro-6-deoxy-D-glucose <=> UDP-4-keto-rhamnose (R08704, EC 1.1.1.-, 5.1.3.-). Catalysed by 3,5-epimerase/4-reductase: MNEG_5872.
Step 3: UDP-4-keto-rhamnose <=> UDP-L-rhamnose. UDP-4-keto-rhamnose + NADPH + H+ <=> UDP-L-rhamnose + NADP+ (R08705, EC 1.1.1.-). Catalysed by 3,5-epimerase/4-reductase: MNEG_5872.

[Glutathione biosynthesis, glutamate => glutathione (module M00118, complete in this genome)]
Step 1: L-Glutamate <=> gamma-L-Glutamyl-L-cysteine. ATP + L-Glutamate + L-Cysteine <=> ADP + Orthophosphate + gamma-L-Glutamyl-L-cysteine (R00894, EC 6.3.2.2). Catalysed by glutamate---cysteine ligase: MNEG_13638.
Step 2: gamma-L-Glutamyl-L-cysteine <=> Glutathione. ATP + gamma-L-Glutamyl-L-cysteine + Glycine <=> ADP + Orthophosphate + Glutathione (R00497, EC 6.3.2.3). Catalysed by glutathione synthase: MNEG_13185.

[CAM (Crassulacean acid metabolism), light (module M00169, complete in this genome)]
Step 1: (S)-Malate <=> Pyruvate + CO2. (S)-Malate + NADP+ <=> Pyruvate + CO2 + NADPH + H+ (R00216, EC 1.1.1.40). Catalysed by malate dehydrogenase (oxaloacetate-decarboxylating)(NADP+): MNEG_2538, MNEG_9195.
Step 2: Pyruvate <=> Phosphoenolpyruvate. ATP + Pyruvate + Orthophosphate <=> AMP + Phosphoenolpyruvate + Diphosphate (R00206, EC 2.7.9.1). Catalysed by pyruvate, orthophosphate dikinase: MNEG_13760.

[Lipoic acid biosynthesis, eukaryotes, octanoyl-ACP => dihydrolipoyl-H (module M00882, complete in this genome)]
Step 1: Octanoyl-[acp] <=> [Glycine cleavage system H]-N6-octanoyl-L-lysine. Octanoyl-[acp] + Glycine cleavage system H <=> [Glycine cleavage system H]-N6-octanoyl-L-lysine + Acyl-carrier protein (R12428, EC 2.3.1.181). Catalysed by lipoyl(octanoyl) transferase 2: MNEG_4602.
Step 2: [Glycine cleavage system H]-N6-octanoyl-L-lysine <=> Dihydrolipoylprotein. [Glycine cleavage system H]-N6-octanoyl-L-lysine + [Fe-S] cluster scaffold protein carrying a [4Fe-4S]2+ cluster + 2 S-Adenosyl-L-methionine + 2 Reduced [2Fe-2S] ferredoxin + 8 H+ <=> Dihydrolipoylprotein + [Fe-S] cluster scaffold protein + 2 Hydrogen sulfide + 4 Fe2+ + 2 L-Methionine + 2 5'-Deoxyadenosine + 2 Oxidized [2Fe-2S] ferredoxin (R12424, EC 2.8.1.8). Catalysed by lipoyl synthase: MNEG_8626.

[GDP-L-Fuc biosynthesis, GDP-Man => GDP-L-Fuc (module M01016, complete in this genome)]
Step 1: GDP-mannose <=> GDP-4-dehydro-6-deoxy-D-mannose. GDP-mannose <=> GDP-4-dehydro-6-deoxy-D-mannose + H2O (R00888, EC 4.2.1.47). Catalysed by GDPmannose 4,6-dehydratase: MNEG_9363.
Step 2: GDP-4-dehydro-6-deoxy-D-mannose <=> GDP-L-fucose. GDP-L-fucose + NADP+ <=> GDP-4-dehydro-6-deoxy-D-mannose + NADPH + H+ (R05692, EC 1.1.1.271). Catalysed by GDP-L-fucose synthase: MNEG_1834.

[UDP-Galf biosynthesis, UDP-Glc => UDP-Galf (module M01004, complete in this genome)]
Step 1: UDP-glucose <=> UDP-alpha-D-galactose (R00291, EC 5.1.3.2). Catalysed by UDP-glucose 4-epimerase: MNEG_1903, MNEG_8638.
Step 2: UDP-alpha-D-galactose <=> UDP-alpha-D-galactofuranose (R00505, EC 5.4.99.9). Catalysed by UDP-galactopyranose mutase: MNEG_12291.

[beta-Oxidation (module M00087, partly present)]
Step 1: Palmitoyl-CoA <=> trans-Hexadec-2-enoyl-CoA. Palmitoyl-CoA + FAD <=> trans-Hexadec-2-enoyl-CoA + FADH2 (R01279, EC 1.3.3.6, 1.3.8.7). Catalysed by acyl-CoA oxidase: MNEG_5833; acyl-CoA dehydrogenase: MNEG_3217.
Step 2: trans-Hexadec-2-enoyl-CoA <=> (S)-3-Hydroxyhexadecanoyl-CoA. Reaction R04738. No gene is listed for this step.
